Pathway: Biosynthesis of cofactors - Dolichospermum heterosporum
KEGG pathway dht01240
Organism: Dolichospermum heterosporum (Prokaryotes > Bacteria > Cyanobacteriota > Dolichospermum)
Genes are placed on KEGG's reference pathway by orthology. The organism may not use every step.
Only part of this genome's gene assignments is listed here.
Class: Pathway map

## Heme biosynthesis, plants and bacteria, glutamate => heme (module M00121, complete in this genome)
1. L-Glutamate => L-Glutamyl-tRNA(Glu). tRNA(Glu) + L-Glutamate + ATP <=> L-Glutamyl-tRNA(Glu) + Diphosphate + AMP (R05578, EC 6.1.1.17). Catalysed by glutamyl-tRNA synthetase: gltX (NG743_21405).
2. L-Glutamyl-tRNA(Glu) => (S)-4-Amino-5-oxopentanoate. Reaction R04109.
3. (S)-4-Amino-5-oxopentanoate => 5-Aminolevulinate. 5-Aminolevulinate <=> (S)-4-Amino-5-oxopentanoate (R02272, EC 5.4.3.8). Catalysed by glutamate-1-semialdehyde 2,1-aminomutase: hemL (NG743_04540).
4. 5-Aminolevulinate => Porphobilinogen. 2 5-Aminolevulinate <=> Porphobilinogen + 2 H2O (R00036, EC 4.2.1.24). Catalysed by porphobilinogen synthase: hemB (NG743_11745), hemB (NG743_12590).
5. Porphobilinogen => Hydroxymethylbilane. 4 Porphobilinogen + H2O <=> Hydroxymethylbilane + 4 Ammonia (R00084, EC 2.5.1.61). Catalysed by hydroxymethylbilane synthase: hemC (NG743_05570).
6. Hydroxymethylbilane => Uroporphyrinogen III. Reaction R03165.
7. Uroporphyrinogen III => Coproporphyrinogen III. Uroporphyrinogen III <=> Coproporphyrinogen III + 4 CO2 (R03197, EC 4.1.1.37). Catalysed by uroporphyrinogen decarboxylase: hemE (NG743_14305).
8. Coproporphyrinogen III => Protoporphyrinogen IX. Coproporphyrinogen III + Oxygen <=> Protoporphyrinogen IX + 2 CO2 + 2 H2O (R03220, EC 1.3.3.3). Catalysed by coproporphyrinogen III oxidase: hemF (NG743_02075). Alternatively: Coproporphyrinogen III + 2 S-Adenosyl-L-methionine <=> Protoporphyrinogen IX + 2 CO2 + 2 L-Methionine + 2 5'-Deoxyadenosine (R06895, EC 1.3.98.3). Catalysed by oxygen-independent coproporphyrinogen III oxidase: hemN (NG743_14535).
9. Protoporphyrinogen IX => Protoporphyrin. Protoporphyrinogen IX + 3 Acceptor <=> Protoporphyrin + 3 Reduced acceptor (R12605, EC 1.3.99.-). Catalysed by protoporphyrinogen IX oxidase: hemJ (NG743_03795).
10. Protoporphyrin => Heme. Reaction R00310.

## Biotin biosynthesis, BioU pathway, pimeloyl-ACP/CoA => biotin (module M00950, complete in this genome)
1. Pimeloyl-[acyl-carrier protein] => 8-Amino-7-oxononanoate. Pimeloyl-[acyl-carrier protein] + L-Alanine <=> 8-Amino-7-oxononanoate + Acyl-carrier protein + CO2 (R10124, EC 2.3.1.47). Catalysed by 8-amino-7-oxononanoate synthase: bioF (NG743_05695).
2. New starting compound: Pimeloyl-CoA => 8-Amino-7-oxononanoate. Pimeloyl-CoA + L-Alanine <=> 8-Amino-7-oxononanoate + CoA + CO2 (R03210, EC 2.3.1.47). Catalysed by 8-amino-7-oxononanoate synthase: bioF.
3. 8-Amino-7-oxononanoate => 8-Amino-7-(carboxyamino)nonanoate. 8-Amino-7-oxononanoate + Protein lysine + CO2 <=> 8-Amino-7-(carboxyamino)nonanoate + [Protein]-(S)-2-amino-6-oxohexanoate (R12935, EC 2.6.1.121). Catalysed by 8-amino-7-oxononanoate carboxylating dehydrogenase: NG743_17340.
4. 8-Amino-7-(carboxyamino)nonanoate => Dethiobiotin. 8-Amino-7-(carboxyamino)nonanoate + ATP <=> Dethiobiotin + ADP + Orthophosphate (R12934, EC 6.3.3.3). Catalysed by dethiobiotin synthetase: bioD (NG743_09230).
5. Dethiobiotin => Biotin. Dethiobiotin + Sulfur donor + 2 S-Adenosyl-L-methionine + 2 e- + 2 H+ <=> Biotin + 2 L-Methionine + 2 5'-Deoxyadenosine (R01078, EC 2.8.1.6). Catalysed by biotin synthase: bioB (NG743_24020).

## Coenzyme A biosynthesis, pantothenate => CoA (module M00120, complete in this genome)
1. Pantothenate => D-4'-Phosphopantothenate. Reaction R03018.
2. D-4'-Phosphopantothenate => (R)-4'-Phosphopantothenoyl-L-cysteine. CTP + D-4'-Phosphopantothenate + L-Cysteine <=> CMP + Diphosphate + (R)-4'-Phosphopantothenoyl-L-cysteine (R04231, EC 6.3.2.5). Catalysed by phosphopantothenoylcysteine decarboxylase / phosphopantothenate---cysteine ligase: coaBC (NG743_03185).
3. (R)-4'-Phosphopantothenoyl-L-cysteine => Pantetheine 4'-phosphate. (R)-4'-Phosphopantothenoyl-L-cysteine <=> Pantetheine 4'-phosphate + CO2 (R03269, EC 4.1.1.36). Catalysed by phosphopantothenoylcysteine decarboxylase / phosphopantothenate---cysteine ligase: coaBC.
4. Pantetheine 4'-phosphate => Dephospho-CoA. ATP + Pantetheine 4'-phosphate <=> Diphosphate + Dephospho-CoA (R03035, EC 2.7.7.3). Catalysed by pantetheine-phosphate adenylyltransferase: coaD (NG743_01380).
5. Dephospho-CoA => CoA. ATP + Dephospho-CoA <=> ADP + CoA (R00130, EC 2.7.1.24). Catalysed by dephospho-CoA kinase: coaE (NG743_01820).

## Lipoic acid biosynthesis, plants and bacteria, octanoyl-ACP => dihydrolipoyl-E2/H (module M00881, complete in this genome)
1. Octanoyl-[acp] => [Lipoyl-carrier protein E2]-N6-octanoyl-L-lysine. Octanoyl-[acp] + Lipoyl-carrier protein E2 <=> [Lipoyl-carrier protein E2]-N6-octanoyl-L-lysine + Acyl-carrier protein (R12427, EC 2.3.1.181). Catalysed by lipoyl(octanoyl) transferase: lipB (NG743_16845).
2. [Lipoyl-carrier protein E2]-N6-octanoyl-L-lysine => Enzyme N6-(dihydrolipoyl)lysine. [Lipoyl-carrier protein E2]-N6-octanoyl-L-lysine + [Fe-S] cluster scaffold protein carrying a [4Fe-4S]2+ cluster + 2 S-Adenosyl-L-methionine + 2 Reduced [2Fe-2S] ferredoxin + 8 H+ <=> Enzyme N6-(dihydrolipoyl)lysine + [Fe-S] cluster scaffold protein + 2 Hydrogen sulfide + 4 Fe2+ + 2 L-Methionine + 2 5'-Deoxyadenosine + 2 Oxidized [2Fe-2S] ferredoxin (R12423, EC 2.8.1.8). Catalysed by lipoyl synthase: lipA (NG743_04470), lipA (NG743_05195).
3. From the substrate of step 1: Octanoyl-[acp] => [Glycine cleavage system H]-N6-octanoyl-L-lysine. Octanoyl-[acp] + Glycine cleavage system H <=> [Glycine cleavage system H]-N6-octanoyl-L-lysine + Acyl-carrier protein (R12428, EC 2.3.1.181). Catalysed by lipoyl(octanoyl) transferase: lipB.
4. [Glycine cleavage system H]-N6-octanoyl-L-lysine => Dihydrolipoylprotein. [Glycine cleavage system H]-N6-octanoyl-L-lysine + [Fe-S] cluster scaffold protein carrying a [4Fe-4S]2+ cluster + 2 S-Adenosyl-L-methionine + 2 Reduced [2Fe-2S] ferredoxin + 8 H+ <=> Dihydrolipoylprotein + [Fe-S] cluster scaffold protein + 2 Hydrogen sulfide + 4 Fe2+ + 2 L-Methionine + 2 5'-Deoxyadenosine + 2 Oxidized [2Fe-2S] ferredoxin (R12424, EC 2.8.1.8). Catalysed by lipoyl synthase: lipA.

## Adenine ribonucleotide biosynthesis, IMP => ADP,ATP (module M00049, complete in this genome)
1. IMP => N6-(1,2-Dicarboxyethyl)-AMP. Reaction R01135.
2. N6-(1,2-Dicarboxyethyl)-AMP => AMP. N6-(1,2-Dicarboxyethyl)-AMP <=> Fumarate + AMP (R01083, EC 4.3.2.2). Catalysed by adenylosuccinate lyase: purB (NG743_09900).
3. AMP => ADP. ATP + AMP <=> 2 ADP (R00127, EC 2.7.4.3). Catalysed by adenylate kinase: NG743_22955.
4. ADP => ATP. ATP + NDP <=> ADP + Nucleoside triphosphate (R00331, EC 2.7.4.6). Catalysed by nucleoside-diphosphate kinase: ndk (NG743_24710).

## Pimeloyl-ACP biosynthesis, BioC-BioH pathway, malonyl-ACP => pimeloyl-ACP (module M00572, partly present)
1. Malonyl-[acyl-carrier protein] => Malonyl-[acp] methyl ester. Reaction R09543.
2. Malonyl-[acp] methyl ester => 3-Ketoglutaryl-[acp] methyl ester. Malonyl-[acp] methyl ester + Malonyl-[acyl-carrier protein] <=> 3-Ketoglutaryl-[acp] methyl ester + CO2 + Acyl-carrier protein (R10115, EC 2.3.1.179). Catalysed by 3-oxoacyl-[acyl-carrier-protein] synthase II: fabF (NG743_10345), NG743_17915.
3. 3-Ketoglutaryl-[acp] methyl ester => 3-Hydroxyglutaryl-[acp] methyl ester. 3-Ketoglutaryl-[acp] methyl ester + NADPH + H+ <=> 3-Hydroxyglutaryl-[acp] methyl ester + NADP+ (R10116, EC 1.1.1.100). Catalysed by 3-oxoacyl-[acyl-carrier protein] reductase: fabG (NG743_08370), NG743_14030, NG743_20790, NG743_22465.
4. 3-Hydroxyglutaryl-[acp] methyl ester => Enoylglutaryl-[acp] methyl ester. 3-Hydroxyglutaryl-[acp] methyl ester <=> Enoylglutaryl-[acp] methyl ester + H2O (R10117, EC 4.2.1.59). Catalysed by 3-hydroxyacyl-[acyl-carrier-protein] dehydratase: fabZ (NG743_03535).
5. Enoylglutaryl-[acp] methyl ester => Glutaryl-[acp] methyl ester. Enoylglutaryl-[acp] methyl ester + NADPH + H+ <=> Glutaryl-[acp] methyl ester + NADP+ (R10118, EC 1.3.1.10). Catalysed by enoyl-[acyl-carrier protein] reductase I: fabI (NG743_25890).
6. Glutaryl-[acp] methyl ester => 3-Ketopimeloyl-[acp] methyl ester. Glutaryl-[acp] methyl ester + Malonyl-[acyl-carrier protein] <=> 3-Ketopimeloyl-[acp] methyl ester + CO2 + Acyl-carrier protein (R10119, EC 2.3.1.179). Catalysed by 3-oxoacyl-[acyl-carrier-protein] synthase II: fabF, NG743_17915.
7. 3-Ketopimeloyl-[acp] methyl ester => 3-Hydroxypimeloyl-[acp] methyl ester. 3-Ketopimeloyl-[acp] methyl ester + NADPH + H+ <=> 3-Hydroxypimeloyl-[acp] methyl ester + NADP+ (R10120, EC 1.1.1.100). Catalysed by 3-oxoacyl-[acyl-carrier protein] reductase: fabG, NG743_14030, NG743_20790, NG743_22465.
8. 3-Hydroxypimeloyl-[acp] methyl ester => Enoylpimeloyl-[acp] methyl ester. 3-Hydroxypimeloyl-[acp] methyl ester <=> Enoylpimeloyl-[acp] methyl ester + H2O (R10121, EC 4.2.1.59). Catalysed by 3-hydroxyacyl-[acyl-carrier-protein] dehydratase: fabZ.
9. Enoylpimeloyl-[acp] methyl ester => Pimeloyl-[acyl-carrier protein] methyl ester. Enoylpimeloyl-[acp] methyl ester + NADPH + H+ <=> Pimeloyl-[acyl-carrier protein] methyl ester + NADP+ (R10122, EC 1.3.1.10). Catalysed by enoyl-[acyl-carrier protein] reductase I: fabI.
10. Pimeloyl-[acyl-carrier protein] methyl ester => Pimeloyl-[acyl-carrier protein]. Reaction R09725.

## Cobalamin biosynthesis, anaerobic, uroporphyrinogen III => sirohydrochlorin => cobyrinate a,c-diamide (module M00924, partly present)
1. Uroporphyrinogen III => Precorrin 2. 2 S-Adenosyl-L-methionine + Uroporphyrinogen III <=> 2 S-Adenosyl-L-homocysteine + Precorrin 2 (R03194, EC 2.1.1.107). Catalysed by uroporphyrin-III C-methyltransferase: cobA (NG743_23755).
2. Precorrin 2 => Sirohydrochlorin. Reaction R03947.
3. Sirohydrochlorin => Cobalt-sirohydrochlorin. Reaction R05807.
4. Cobalt-sirohydrochlorin => Cobalt-factor III. Reaction R05808.
5. Cobalt-factor III => Cobalt-precorrin 4. S-Adenosyl-L-methionine + Cobalt-factor III + Reduced acceptor <=> S-Adenosyl-L-homocysteine + Cobalt-precorrin 4 + Acceptor (R11580, EC 2.1.1.272). Catalysed by cobalt-precorrin 5A hydrolase / cobalt-factor III methyltransferase / precorrin-3B C17-methyltransferase: cobJ (NG743_02695).
6. Cobalt-precorrin 4 => Cobalt-precorrin 5A. Cobalt-precorrin 4 + S-Adenosyl-L-methionine <=> Cobalt-precorrin 5A + S-Adenosyl-L-homocysteine (R05810, EC 2.1.1.271). Catalysed by precorrin-4/cobalt-precorrin-4 C11-methyltransferase: cobM (NG743_01370).
7. Cobalt-precorrin 5A => Cobalt-precorrin 5B. Cobalt-precorrin 5A + H2O <=> Cobalt-precorrin 5B + Acetaldehyde (R07772, EC 3.7.1.12). Catalysed by cobalt-precorrin 5A hydrolase / cobalt-factor III methyltransferase / precorrin-3B C17-methyltransferase: cobJ.
8. Cobalt-precorrin 5B => Cobalt-precorrin 6. Cobalt-precorrin 5B + S-Adenosyl-L-methionine <=> Cobalt-precorrin 6 + S-Adenosyl-L-homocysteine (R07773, EC 2.1.1.195). Catalysed by cobalt-precorrin-5B (C1)-methyltransferase: cbiD (NG743_04300).
9. Cobalt-precorrin 6 => Cobalt-dihydro-precorrin 6. Reaction R05812.
10. Cobalt-dihydro-precorrin 6 => Cobalt-precorrin 7. Cobalt-dihydro-precorrin 6 + S-Adenosyl-L-methionine <=> Cobalt-precorrin 7 + S-Adenosyl-L-homocysteine + CO2 (R07774, EC 2.1.1.196). Catalysed by precorrin-6B C5,15-methyltransferase / cobalt-precorrin-6B C5,C15-methyltransferase: cbiE (NG743_02520); cobalt-precorrin-6B (C15)-methyltransferase: cbiT (NG743_01265).
11. Cobalt-precorrin 7 => Cobalt-precorrin 8. Cobalt-precorrin 7 + S-Adenosyl-L-methionine <=> Cobalt-precorrin 8 + S-Adenosyl-L-homocysteine (R07775, EC 2.1.1.289). Catalysed by precorrin-6B C5,15-methyltransferase / cobalt-precorrin-6B C5,C15-methyltransferase: cbiE.
12. Cobalt-precorrin 8 <=> Cobyrinate (R05814, EC 5.4.99.60). Catalysed by precorrin-8X/cobalt-precorrin-8 methylmutase: NG743_02770.
13. Cobyrinate => Cob(II)yrinate a,c diamide. Reaction R05815.

## Cobalamin biosynthesis, cobyrinate a,c-diamide => cobalamin (module M00122, partly present)
1. Cob(II)yrinate a,c diamide => Adenosyl cobyrinate a,c diamide. Reaction R12184.
2. Adenosyl cobyrinate a,c diamide => Adenosyl cobyrinate hexaamide. Adenosyl cobyrinate a,c diamide + 4 L-Glutamine + 4 ATP + 4 H2O <=> Adenosyl cobyrinate hexaamide + 4 L-Glutamate + 4 Orthophosphate + 4 ADP (R05225, EC 6.3.5.10). Catalysed by adenosylcobyric acid synthase: cobQ (NG743_21360).
3. Adenosyl cobyrinate hexaamide => Adenosyl cobinamide. ATP + Adenosyl cobyrinate hexaamide + (R)-1-Aminopropan-2-ol <=> ADP + Orthophosphate + Adenosyl cobinamide (R07302, EC 6.3.1.10). Catalysed by adenosylcobinamide-phosphate synthase: cbiB (NG743_16570).
4. Adenosyl cobinamide => Adenosyl cobinamide phosphate. Adenosyl cobinamide + ATP <=> Adenosyl cobinamide phosphate + ADP (R05221, EC 2.7.1.156). Catalysed by adenosylcobinamide kinase / adenosylcobinamide-phosphate guanylyltransferase: cobU (NG743_12870). Alternatively: Adenosyl cobinamide + GTP <=> Adenosyl cobinamide phosphate + GDP (R06558, EC 2.7.1.156). Catalysed by adenosylcobinamide kinase / adenosylcobinamide-phosphate guanylyltransferase: cobU.
* Alternative to steps 3-4: Adenosyl cobyrinate hexaamide => Adenosyl cobinamide phosphate. Adenosyl cobyrinate hexaamide + D-1-Aminopropan-2-ol O-phosphate + ATP <=> Adenosyl cobinamide phosphate + ADP + Orthophosphate (R06529, EC 6.3.1.10). Catalysed by adenosylcobinamide-phosphate synthase: cbiB.
5. Adenosyl cobinamide phosphate => Adenosine-GDP-cobinamide. Adenosyl cobinamide phosphate + GTP <=> Adenosine-GDP-cobinamide + Diphosphate (R05222, EC 2.7.7.62). Catalysed by adenosylcobinamide kinase / adenosylcobinamide-phosphate guanylyltransferase: cobU.
6. New starting compound: Dimethylbenzimidazole => N1-(5-Phospho-alpha-D-ribosyl)-5,6-dimethylbenzimidazole. Reaction R04148.
7. N1-(5-Phospho-alpha-D-ribosyl)-5,6-dimethylbenzimidazole => alpha-Ribazole. Reaction R04594.
8. Adenosine-GDP-cobinamide + alpha-Ribazole => Cobamide coenzyme. Cobamide coenzyme + GMP <=> Adenosine-GDP-cobinamide + alpha-Ribazole (R05223, EC 2.7.8.26). Catalysed by adenosylcobinamide-GDP ribazoletransferase: cobS (NG743_13275).

## Phylloquinone biosynthesis, chorismate (+ phytyl-PP) => phylloquinol (module M00932, partly present)
1. Chorismate <=> Isochorismate. Reaction R01717.
2. Isochorismate => 2-Succinyl-5-enolpyruvyl-6-hydroxy-3-cyclohexene-1-carboxylate. Isochorismate + 2-Oxoglutarate <=> 2-Succinyl-5-enolpyruvyl-6-hydroxy-3-cyclohexene-1-carboxylate + CO2 (R08165, EC 2.2.1.9). Catalysed by 2-succinyl-5-enolpyruvyl-6-hydroxy-3-cyclohexene-1-carboxylate synthase: menD (NG743_07210).
3. 2-Succinyl-5-enolpyruvyl-6-hydroxy-3-cyclohexene-1-carboxylate => (1R,6R)-6-Hydroxy-2-succinylcyclohexa-2,4-diene-1-carboxylate. 2-Succinyl-5-enolpyruvyl-6-hydroxy-3-cyclohexene-1-carboxylate <=> (1R,6R)-6-Hydroxy-2-succinylcyclohexa-2,4-diene-1-carboxylate + Pyruvate (R08166, EC 4.2.99.20). Catalysed by 2-succinyl-6-hydroxy-2,4-cyclohexadiene-1-carboxylate synthase: menH (NG743_11235).
4. (1R,6R)-6-Hydroxy-2-succinylcyclohexa-2,4-diene-1-carboxylate => 2-Succinylbenzoate. Reaction R04031.
5. 2-Succinylbenzoate => 2-Succinylbenzoyl-CoA. Reaction R04030.
6. 2-Succinylbenzoyl-CoA => 1,4-Dihydroxy-2-naphthoyl-CoA. 2-Succinylbenzoyl-CoA <=> 1,4-Dihydroxy-2-naphthoyl-CoA + H2O (R07263, EC 4.1.3.36). Catalysed by naphthoate synthase: menB (NG743_08735).
7. 1,4-Dihydroxy-2-naphthoyl-CoA => 1,4-Dihydroxy-2-naphthoate. 1,4-Dihydroxy-2-naphthoyl-CoA + H2O <=> 1,4-Dihydroxy-2-naphthoate + CoA (R07262, EC 3.1.2.28). Catalysed by 1,4-dihydroxy-2-naphthoyl-CoA hydrolase: NG743_19150.
8. 1,4-Dihydroxy-2-naphthoate => 2-Carboxy-1,4-naphthoquinone. Reaction R12254.
9. 2-Carboxy-1,4-naphthoquinone + Phytyl diphosphate => 2-Phytyl-1,4-naphthoquinone. Phytyl diphosphate + 2-Carboxy-1,4-naphthoquinone <=> 2-Phytyl-1,4-naphthoquinone + Diphosphate + CO2 (R12255, EC 2.5.1.130). Catalysed by 2-carboxy-1,4-naphthoquinone phytyltransferase: menA (NG743_19165).
10. 2-Phytyl-1,4-naphthoquinone => Demethylphylloquinol. Reaction R11061.
11. Demethylphylloquinol => Phylloquinol. Demethylphylloquinol + S-Adenosyl-L-methionine <=> Phylloquinol + S-Adenosyl-L-homocysteine (R04994, EC 2.1.1.329). Catalysed by demethylphylloquinol methyltransferase: ubiE (NG743_10885).

## De novo pyrimidine biosynthesis, glutamine (+ PRPP) => UMP (module M00051, partly present)
1. L-Glutamine => Carbamoyl phosphate. 2 ATP + L-Glutamine + HCO3- + H2O <=> 2 ADP + Orthophosphate + L-Glutamate + Carbamoyl phosphate (R00575, EC 6.3.5.5). Catalysed by carbamoyl-phosphate synthase large subunit: carB (NG743_02795); carbamoyl-phosphate synthase small subunit: carA (NG743_24410).
2. Carbamoyl phosphate => N-Carbamoyl-L-aspartate. Reaction R01397.
3. N-Carbamoyl-L-aspartate => (S)-Dihydroorotate. Reaction R01993.
4. (S)-Dihydroorotate => Orotate. (S)-Dihydroorotate + Fumarate <=> Orotate + Succinate (R01867, EC 1.3.98.1). Catalysed by dihydroorotate dehydrogenase (fumarate): NG743_15560.
5. Orotate + 5-Phospho-alpha-D-ribose 1-diphosphate => Orotidine 5'-phosphate. Orotidine 5'-phosphate + Diphosphate <=> Orotate + 5-Phospho-alpha-D-ribose 1-diphosphate (R01870, EC 2.4.2.10). Catalysed by orotate phosphoribosyltransferase: pyrE (NG743_16010).
6. Orotidine 5'-phosphate => UMP. Orotidine 5'-phosphate <=> UMP + CO2 (R00965, EC 4.1.1.23). Catalysed by orotidine-5'-phosphate decarboxylase: pyrF (NG743_25220).

## NAD biosynthesis, aspartate => quinolinate => NAD (module M00115, partly present)
1. L-Aspartate => Iminoaspartate. L-Aspartate + Oxygen <=> Iminoaspartate + Hydrogen peroxide (R00481, EC 1.4.3.16). Catalysed by L-aspartate oxidase: nadB (NG743_05095).
2. Iminoaspartate => Quinolinate. Quinolinate + 2 H2O + Orthophosphate <=> Iminoaspartate + Glycerone phosphate (R04292, EC 2.5.1.72). Catalysed by quinolinate synthase: nadA (NG743_24780).
3. Quinolinate => Nicotinate D-ribonucleotide. Nicotinate D-ribonucleotide + Diphosphate + CO2 <=> Quinolinate + 5-Phospho-alpha-D-ribose 1-diphosphate (R03348, EC 2.4.2.19). Catalysed by nicotinate-nucleotide pyrophosphorylase (carboxylating): nadC (NG743_08775).
4. Nicotinate D-ribonucleotide => Deamino-NAD+. ATP + Nicotinate D-ribonucleotide <=> Diphosphate + Deamino-NAD+ (R03005, EC 2.7.7.18). Catalysed by nicotinate-nucleotide adenylyltransferase: NG743_07785.
5. Deamino-NAD+ => NAD+. Reaction R00189 or R00257.

## Pyrimidine ribonucleotide biosynthesis, UMP => UDP/UTP,CDP/CTP (module M00052, partly present)
1. UMP <=> UDP. ATP + UMP <=> ADP + UDP (R00158, EC 2.7.4.22). Catalysed by uridylate kinase: pyrH (NG743_13715).
2. UDP <=> UTP. ATP + UDP <=> ADP + UTP (R00156, EC 2.7.4.6). Catalysed by nucleoside-diphosphate kinase: ndk.
3. UTP => CTP. Reaction R00571 or R00573.
4. CTP <=> CDP. ATP + CDP <=> ADP + CTP (R00570, EC 2.7.4.6). Catalysed by nucleoside-diphosphate kinase: ndk.

## C1-unit interconversion, prokaryotes (module M00140, partly present)
1. Tetrahydrofolate => 5,10-Methylenetetrahydrofolate. 5,10-Methylenetetrahydrofolate + Glycine + H2O <=> Tetrahydrofolate + L-Serine (R00945, EC 2.1.2.1). Catalysed by glycine hydroxymethyltransferase: NG743_04140.
2. 5,10-Methylenetetrahydrofolate <=> 5,10-Methenyltetrahydrofolate. 5,10-Methylenetetrahydrofolate + NADP+ <=> 5,10-Methenyltetrahydrofolate + NADPH (R01220, EC 1.5.1.5). Catalysed by methylenetetrahydrofolate dehydrogenase (NADP+) / methenyltetrahydrofolate cyclohydrolase: folD (NG743_21130).
3. 5,10-Methenyltetrahydrofolate <=> 10-Formyltetrahydrofolate. 5,10-Methenyltetrahydrofolate + H2O <=> 10-Formyltetrahydrofolate + H+ (R01655, EC 3.5.4.9). Catalysed by methylenetetrahydrofolate dehydrogenase (NADP+) / methenyltetrahydrofolate cyclohydrolase: folD.
4. 10-Formyltetrahydrofolate => Tetrahydrofolate. Reaction R00943.

## Thiamine biosynthesis, archaea, AIR (+ NAD+) => TMP/TPP (module M00896, partly present)
1. Glycine + NAD+ => ADP-5-ethyl-4-methylthiazole-2-carboxylate. Reaction R12026.
2. ADP-5-ethyl-4-methylthiazole-2-carboxylate => 2-(2-Carboxy-4-methylthiazol-5-yl)ethyl phosphate. Reaction R10711.
3. New starting compound: Aminoimidazole ribotide => 4-Amino-2-methyl-5-(phosphooxymethyl)pyrimidine. Aminoimidazole ribotide + S-Adenosyl-L-methionine <=> 4-Amino-2-methyl-5-(phosphooxymethyl)pyrimidine + 5'-Deoxyadenosine + L-Methionine + Formate + CO (R03472, EC 4.1.99.17). Catalysed by phosphomethylpyrimidine synthase: thiC (NG743_11025).
4. 4-Amino-2-methyl-5-(phosphooxymethyl)pyrimidine => 4-Amino-5-hydroxymethyl-2-methylpyrimidine diphosphate. ATP + 4-Amino-2-methyl-5-(phosphooxymethyl)pyrimidine <=> ADP + 4-Amino-5-hydroxymethyl-2-methylpyrimidine diphosphate (R04509, EC 2.7.4.7). Catalysed by hydroxymethylpyrimidine/phosphomethylpyrimidine kinase: thiD (NG743_24160).
5. 4-Amino-5-hydroxymethyl-2-methylpyrimidine diphosphate + 2-(2-Carboxy-4-methylthiazol-5-yl)ethyl phosphate => Thiamin monophosphate. Reaction R10712.
6. Thiamin monophosphate => Thiamin diphosphate. ATP + Thiamin monophosphate <=> ADP + Thiamin diphosphate (R00617, EC 2.7.4.16). Catalysed by thiamine-monophosphate kinase: thiL (NG743_06440).

## Further reactions
* Precorrin 3B => Precorrin 4. S-Adenosyl-L-methionine + Precorrin 3B <=> S-Adenosyl-L-homocysteine + Precorrin 4 (R05180, EC 2.1.1.131). Catalysed by cobalt-precorrin 5A hydrolase / cobalt-factor III methyltransferase / precorrin-3B C17-methyltransferase: cobJ.
* Precorrin 4 => Precorrin 5. S-Adenosyl-L-methionine + Precorrin 4 <=> S-Adenosyl-L-homocysteine + Precorrin 5 (R05181, EC 2.1.1.133). Catalysed by precorrin-4/cobalt-precorrin-4 C11-methyltransferase: cobM.
* Precorrin 6Y => Precorrin 8X. 2 S-Adenosyl-L-methionine + Precorrin 6Y <=> 2 S-Adenosyl-L-homocysteine + Precorrin 8X + CO2 (R05149, EC 2.1.1.132). Catalysed by precorrin-6B C5,15-methyltransferase / cobalt-precorrin-6B C5,C15-methyltransferase: cbiE.
* Precorrin 8X <=> Hydrogenobyrinate (R05177, EC 5.4.99.61). Catalysed by precorrin-8X/cobalt-precorrin-8 methylmutase: NG743_02770.
* Hydrogenobyrinate a,c diamide => Cob(II)yrinate a,c diamide. Hydrogenobyrinate a,c diamide + Cobalt ion + ATP + H2O <=> Cob(II)yrinate a,c diamide + Orthophosphate + ADP + H+ (R05227, EC 6.6.1.2). Catalysed by cobaltochelatase CobN: cobN (NG743_05220).
* GTP => 2,5-Diamino-6-(5-phospho-D-ribosylamino)pyrimidin-4(3H)-one. GTP + 4 H2O <=> Formate + 2,5-Diamino-6-(5-phospho-D-ribosylamino)pyrimidin-4(3H)-one + 2 Orthophosphate (R00425, EC 3.5.4.25). Catalysed by 3,4-dihydroxy 2-butanone 4-phosphate synthase / GTP cyclohydrolase II: ribBA (NG743_02040).
* 2,5-Diamino-6-(5-phospho-D-ribosylamino)pyrimidin-4(3H)-one => 5-Amino-6-(5'-phosphoribosylamino)uracil. 2,5-Diamino-6-(5-phospho-D-ribosylamino)pyrimidin-4(3H)-one + H2O <=> 5-Amino-6-(5'-phosphoribosylamino)uracil + Ammonia (R03459, EC 3.5.4.26). Catalysed by diaminohydroxyphosphoribosylaminopyrimidine deaminase / 5-amino-6-(5-phosphoribosylamino)uracil reductase: ribD (NG743_15150).
* 5-Amino-6-(5'-phosphoribosylamino)uracil => 5-Amino-6-(5'-phospho-D-ribitylamino)uracil. 5-Amino-6-(5'-phospho-D-ribitylamino)uracil + NADP+ <=> 5-Amino-6-(5'-phosphoribosylamino)uracil + NADPH + H+ (R03458, EC 1.1.1.193). Catalysed by diaminohydroxyphosphoribosylaminopyrimidine deaminase / 5-amino-6-(5-phosphoribosylamino)uracil reductase: ribD.
* D-Ribulose 5-phosphate => L-3,4-Dihydroxybutan-2-one 4-phosphate. D-Ribulose 5-phosphate <=> L-3,4-Dihydroxybutan-2-one 4-phosphate + Formate (R07281, EC 4.1.99.12). Catalysed by 3,4-dihydroxy 2-butanone 4-phosphate synthase / GTP cyclohydrolase II: ribBA.
* 5-Amino-6-(1-D-ribitylamino)uracil + L-3,4-Dihydroxybutan-2-one 4-phosphate => 6,7-Dimethyl-8-(D-ribityl)lumazine. 5-Amino-6-(1-D-ribitylamino)uracil + L-3,4-Dihydroxybutan-2-one 4-phosphate <=> 6,7-Dimethyl-8-(D-ribityl)lumazine + 2 H2O + Orthophosphate (R04457, EC 2.5.1.78). Catalysed by 6,7-dimethyl-8-ribityllumazine synthase: ribH (NG743_19970).
* Riboflavin => FMN. ATP + Riboflavin <=> ADP + FMN (R00549, EC 2.7.1.26). Catalysed by riboflavin kinase / FMN adenylyltransferase: NG743_01045.
* FMN => FAD. ATP + FMN <=> Diphosphate + FAD (R00161, EC 2.7.7.2). Catalysed by riboflavin kinase / FMN adenylyltransferase: NG743_01045.
* 1-Deoxy-D-xylulose 5-phosphate + Iminoglycine + Thiocarboxy-[sulfur-carrier protein] => 2-[(2R,5Z)-2-Carboxy-4-methylthiazol-5(2H)-ylidene]ethyl phosphate. 1-Deoxy-D-xylulose 5-phosphate + Iminoglycine + Thiocarboxy-[sulfur-carrier protein] <=> 2-[(2R,5Z)-2-Carboxy-4-methylthiazol-5(2H)-ylidene]ethyl phosphate + Sulfur-carrier protein + 2 H2O (R10247, EC 2.8.1.10). Catalysed by thiazole synthase: thiO (NG743_14200).
* D-Fructose 6-phosphate => D-Mannose 6-phosphate. D-Mannose 6-phosphate <=> D-Fructose 6-phosphate (R00772, EC 5.3.1.8). Catalysed by mannose-6-phosphate isomerase: NG743_20315.
* D-Mannose 1-phosphate => GDP-mannose. GTP + D-Mannose 1-phosphate <=> Diphosphate + GDP-mannose (R00885, EC 2.7.7.13). Catalysed by mannose-1-phosphate guanylyltransferase: NG743_24720.
* 7,8-Dihydroneopterin => 6-(Hydroxymethyl)-7,8-dihydropterin. 7,8-Dihydroneopterin <=> Glycolaldehyde + 6-(Hydroxymethyl)-7,8-dihydropterin (R03504, EC 4.1.2.25). Catalysed by 7,8-dihydroneopterin aldolase/epimerase/oxygenase: folB (NG743_07205).
* 6-(Hydroxymethyl)-7,8-dihydropterin => Dihydropteroate. 6-(Hydroxymethyl)-7,8-dihydropterin + 4-Aminobenzoate <=> Dihydropteroate + H2O (R03066, EC 2.5.1.15). Catalysed by dihydropteroate synthase: folP (NG743_25915).
* 6-Hydroxymethyl-7,8-dihydropterin diphosphate => Dihydropteroate. 6-Hydroxymethyl-7,8-dihydropterin diphosphate + 4-Aminobenzoate <=> Diphosphate + Dihydropteroate (R03067, EC 2.5.1.15). Catalysed by dihydropteroate synthase: folP.
* Pyridoxine phosphate => Pyridoxal phosphate. Pyridoxine phosphate + Oxygen <=> Hydrogen peroxide + Pyridoxal phosphate (R00278, EC 1.4.3.5). Catalysed by pyridoxamine 5'-phosphate oxidase: pdxH (NG743_24735).
* 3-Methyl-2-oxobutanoic acid => 2-Dehydropantoate. 5,10-Methylenetetrahydrofolate + 3-Methyl-2-oxobutanoic acid + H2O <=> Tetrahydrofolate + 2-Dehydropantoate (R01226, EC 2.1.2.11). Catalysed by 3-methyl-2-oxobutanoate hydroxymethyltransferase: panB (NG743_08525).
* Thiamin monophosphate => Thiamine. Thiamin monophosphate + H2O <=> Thiamine + Orthophosphate (R02135, EC 3.1.3.1). Catalysed by alkaline phosphatase: NG743_00730.
* 5-Amino-6-(1-D-ribitylamino)uracil => 5-Amino-5-(4-hydroxybenzyl)-6-(D-ribitylimino)-5,6-dihydrouracil. 5-Amino-6-(1-D-ribitylamino)uracil + L-Tyrosine + S-Adenosyl-L-methionine <=> 5-Amino-5-(4-hydroxybenzyl)-6-(D-ribitylimino)-5,6-dihydrouracil + Iminoglycine + L-Methionine + 5'-Deoxyadenosine (R12161, EC 2.5.1.147). Catalysed by 5-amino-6-(D-ribitylamino)uracil---L-tyrosine 4-hydroxyphenyl transferase: cofH (NG743_18275).
* 7,8-Diaminononanoate => Dethiobiotin. ATP + 7,8-Diaminononanoate + CO2 <=> ADP + Orthophosphate + Dethiobiotin (R03182, EC 6.3.3.3). Catalysed by dethiobiotin synthetase: bioD.
* (2R)-O-Phospho-3-sulfolactate => (2R)-3-Sulfolactate. (2R)-O-Phospho-3-sulfolactate + H2O <=> (2R)-3-Sulfolactate + Orthophosphate (R05789, EC 3.1.3.71). Catalysed by 2-phosphosulfolactate phosphatase: NG743_12025.
* (R)-Pantoate + beta-Alanine => Pantothenate. ATP + (R)-Pantoate + beta-Alanine <=> AMP + Diphosphate + Pantothenate (R02473, EC 6.3.2.1). Catalysed by pantoate ligase / CMP/dCMP kinase: NG743_03055.
* GTP => (8S)-3',8-Cyclo-7,8-dihydroguanosine 5'-triphosphate. GTP + S-Adenosyl-L-methionine + Reduced acceptor <=> (8S)-3',8-Cyclo-7,8-dihydroguanosine 5'-triphosphate + 5'-Deoxyadenosine + L-Methionine + Acceptor (R09394, EC 4.1.99.22). Catalysed by GTP 3',8-cyclase: moaA (NG743_24565).
* (8S)-3',8-Cyclo-7,8-dihydroguanosine 5'-triphosphate => Precursor Z. (8S)-3',8-Cyclo-7,8-dihydroguanosine 5'-triphosphate + H2O <=> Precursor Z + Diphosphate (R11372, EC 4.6.1.17). Catalysed by cyclic pyranopterin monophosphate synthase: moaC (NG743_16355).
* Molybdopterin => Adenylated molybdopterin. ATP + Molybdopterin <=> Diphosphate + Adenylated molybdopterin (R09726, EC 2.7.7.75). Catalysed by molybdopterin adenylyltransferase: NG743_00720.
* 3-Aminopropanal => beta-Alanine. 3-Aminopropanal + NAD+ + H2O <=> beta-Alanine + NADH + H+ (R00904, EC 1.2.1.3). Catalysed by aldehyde dehydrogenase (NAD+): NG743_03495.
* gamma-L-Glutamyl-L-cysteine => Glutathione. ATP + gamma-L-Glutamyl-L-cysteine + Glycine <=> ADP + Orthophosphate + Glutathione (R00497, EC 6.3.2.3). Catalysed by glutathione synthase: gshB (NG743_04285).
* 7,8-Dihydroneopterin 3'-triphosphate => 7,8-Dihydroneopterin. 7,8-Dihydroneopterin 3'-triphosphate + 3 H2O <=> 7,8-Dihydroneopterin + 3 Orthophosphate (R04620, EC 3.1.3.1). Catalysed by alkaline phosphatase: NG743_00730.
* Chorismate => 4-Amino-4-deoxychorismate. Chorismate + L-Glutamine <=> 4-Amino-4-deoxychorismate + L-Glutamate (R01716, EC 2.6.1.85). Catalysed by para-aminobenzoate synthetase / 4-amino-4-deoxychorismate lyase: pabB (NG743_16370).
* 4-Amino-4-deoxychorismate => 4-Aminobenzoate. 4-Amino-4-deoxychorismate <=> 4-Aminobenzoate + Pyruvate (R05553, EC 4.1.3.38). Catalysed by para-aminobenzoate synthetase / 4-amino-4-deoxychorismate lyase: pabB.
* GTP => 7,8-Dihydroneopterin 3'-triphosphate. GTP + H2O <=> 7,8-Dihydroneopterin 3'-triphosphate + Formate (R00424, EC 3.5.4.16). Catalysed by GTP cyclohydrolase IA: folE (NG743_12615), folE (NG743_14510).
* 4-Amino-5-hydroxymethyl-2-methylpyrimidine => 4-Amino-2-methyl-5-(phosphooxymethyl)pyrimidine. ATP + 4-Amino-5-hydroxymethyl-2-methylpyrimidine <=> ADP + 4-Amino-2-methyl-5-(phosphooxymethyl)pyrimidine (R03471, EC 2.7.1.49). Catalysed by hydroxymethylpyrimidine/phosphomethylpyrimidine kinase: thiD.
* Enzyme N6-(dihydrolipoyl)lysine <=> Enzyme N6-(lipoyl)lysine. Enzyme N6-(dihydrolipoyl)lysine + NAD+ <=> Enzyme N6-(lipoyl)lysine + NADH + H+ (R07618, EC 1.8.1.4). Catalysed by dihydrolipoyl dehydrogenase: lpdA (NG743_00810).
* L-Methionine => S-Adenosyl-L-methionine. Orthophosphate + Diphosphate + S-Adenosyl-L-methionine <=> ATP + L-Methionine + H2O (R00177, EC 2.5.1.6). Catalysed by S-adenosylmethionine synthetase: metK (NG743_13535).
* Nicotinate => Nicotinate D-ribonucleotide. Nicotinate D-ribonucleotide + Diphosphate + ADP + Orthophosphate <=> Nicotinate + 5-Phospho-alpha-D-ribose 1-diphosphate + ATP + H2O + H+ (R01724, EC 6.3.4.21). Catalysed by nicotinate phosphoribosyltransferase: NG743_07780.
* 3-(4-Hydroxyphenyl)pyruvate => Homogentisate. 3-(4-Hydroxyphenyl)pyruvate + Oxygen <=> Homogentisate + CO2 (R02521, EC 1.13.11.27). Catalysed by 4-hydroxyphenylpyruvate dioxygenase: hppD (NG743_05640).

## Other genes on the map
* folK (NG743_15825): 2-amino-4-hydroxy-6-hydroxymethyldihydropteridine diphosphokinase [K00950; EC 2.7.6.3]

## Modules complete in this genome
* Adenine ribonucleotide biosynthesis, IMP => ADP,ATP (M00049)
* Coenzyme A biosynthesis, pantothenate => CoA (M00120)
* Heme biosynthesis, plants and bacteria, glutamate => heme (M00121)
* Lipoic acid biosynthesis, plants and bacteria, octanoyl-ACP => dihydrolipoyl-E2/H (M00881)
* Biotin biosynthesis, BioU pathway, pimeloyl-ACP/CoA => biotin (M00950)
